Carbon fixation in photosynthetic organisms in Lactobacillus gasseri
Subsystem of Lactobacillus gasseri strain AL3 (Tjmoutinho/Lactobacillus), a genome-scale metabolic model of Lactobacillus gasseri. It holds 3 reactions and 4 genes.
The model file names no subsystems; reactions are grouped by the subsystem or pathway that their identifiers have in BiGG, VMH, KEGG or MetaCyc, so a group may be only a fragment of its pathway.

reaction | equation | compartment | EC | gene rule | PMID
Sedoheptulose 1,7-bisphosphate D-glyceraldehyde-3-phosphate-lyase | Sedoheptulose 1,7-bisphosphate ⇌ Glycerone-phosphate + D-Erythrose4-phosphate | cytosol | 4.1.2.-, 4.1.2.13 | 1596__SBML_DOT3SBML_DOT__peg_._1063 | -
D-Fructose 6-phosphate:D-glyceraldehyde-3-phosphate glycolaldehyde transferase | D-fructose-6-phosphate + Glyceraldehyde3-phosphate ⇌ D-Xylulose5-phosphate + D-Erythrose4-phosphate | cytosol | 2.2.1.1 | 1596__SBML_DOT3SBML_DOT__peg_._699 or 1596__SBML_DOT3SBML_DOT__peg_._698 | -
D-fructose-6-phosphate D-erythrose-4-phosphate-lyase (adding phosphate; acetyl-phosphate-forming) | Phosphate + D-fructose-6-phosphate → H2O + Acetylphosphate + D-Erythrose4-phosphate | cytosol | 4.1.2.22 | 1596__SBML_DOT3SBML_DOT__peg_._933 | -

Genes: 1596__SBML_DOT3SBML_DOT__peg_._1063, 1596__SBML_DOT3SBML_DOT__peg_._933, 1596__SBML_DOT3SBML_DOT__peg_._699, 1596__SBML_DOT3SBML_DOT__peg_._698